Transport reactions in Homo sapiens (part 35 of 35)
Subsystem of ecModel_batch (SysBioChalmers/EnzymeConstrained_humanModels), a genome-scale metabolic model of Homo sapiens. It holds 8210 reactions and 635 genes.

reaction | equation | compartment | EC | gene rule | PMID
Transport of 3, 5-Diiodo-L-Tyrosine (reversible) | Na+ [cytosol] + 3,5-diiodo-L-tyrosine [extracellular] → 3,5-diiodo-L-tyrosine [cytosol] + Na+ [extracellular] | several | - | - | -
Transport of 9-Cis-Retinoate | 9-cis-retinoate [cytosol] → 9-cis-retinoate [extracellular] | several | - | - | -
Transport of 9-Cis-Retinoate (reversible) | 9-cis-retinoate [extracellular] → 9-cis-retinoate [cytosol] | several | - | - | -
2, 5-Dihydroxybenzoate Diffusion, Cytosol | 2,5-dihydroxybenzoate [cytosol] → 2,5-dihydroxybenzoate [extracellular] | several | - | - | -
2, 5-Dihydroxybenzoate Diffusion, Cytosol (reversible) | 2,5-dihydroxybenzoate [extracellular] → 2,5-dihydroxybenzoate [cytosol] | several | - | - | -
Formyl-N-Acetyl-5-Methoxykynurenamine Diffusion, Cytosol | formyl-N-acetyl-5-methoxykynurenamine [cytosol] → formyl-N-acetyl-5-methoxykynurenamine [extracellular] | several | - | - | -
Formyl-N-Acetyl-5-Methoxykynurenamine Diffusion, Cytosol (reversible) | formyl-N-acetyl-5-methoxykynurenamine [extracellular] → formyl-N-acetyl-5-methoxykynurenamine [cytosol] | several | - | - | -
Peroxynitrite Diffusion, Cytosol | peroxynitrite [cytosol] → peroxynitrite [extracellular] | several | - | - | -
Peroxynitrite Diffusion, Cytosol (reversible) | peroxynitrite [extracellular] → peroxynitrite [cytosol] | several | - | - | -
Transport of HomocysteineThiolactone | homocysteine-thiolactone [cytosol] → homocysteine-thiolactone [extracellular] | several | - | - | -
Transport of HomocysteineThiolactone  (reversible) | homocysteine-thiolactone [extracellular] → homocysteine-thiolactone [cytosol] | several | - | - | -
Assumed Passive Diffusion into Extracellular Space | picolinic acid [cytosol] → picolinic acid [extracellular] | several | - | - | -
Assumed Passive Diffusion into Extracellular Space (reversible) | picolinic acid [extracellular] → picolinic acid [cytosol] | several | - | - | -
Assumed Passive Diffusion into Extracellular Space | uroporphyrin I [cytosol] → uroporphyrin I [extracellular] | several | - | - | -
Assumed Passive Diffusion into Extracellular Space (reversible) | uroporphyrin I [extracellular] → uroporphyrin I [cytosol] | several | - | - | -
Assumed Passive Diffusion into Extracellular Space | porphobilinogen [cytosol] → porphobilinogen [extracellular] | several | - | - | -
Assumed Passive Diffusion into Extracellular Space (reversible) | porphobilinogen [extracellular] → porphobilinogen [cytosol] | several | - | - | -
Assumed Passive Diffusion into Extracellular Space | propane-1,2-diol [cytosol] → propane-1,2-diol [extracellular] | several | - | - | -
Assumed Passive Diffusion into Extracellular Space (reversible) | propane-1,2-diol [extracellular] → propane-1,2-diol [cytosol] | several | - | - | -
Assumed Passive Diffusion into Extracellular Space | S-adenosylmethioninamine [cytosol] → S-adenosylmethioninamine [extracellular] | several | - | - | -
Assumed Passive Diffusion into Extracellular Space (reversible) | S-adenosylmethioninamine [extracellular] → S-adenosylmethioninamine [cytosol] | several | - | - | -
Assumed Passive Diffusion into Extracellular Space | L-xylulose [cytosol] → L-xylulose [extracellular] | several | - | - | -
Assumed Passive Diffusion into Extracellular Space (reversible) | L-xylulose [extracellular] → L-xylulose [cytosol] | several | - | - | -
Assumed Passive Diffusion into Extracellular Space | D-xylulose [cytosol] → D-xylulose [extracellular] | several | - | - | -
Assumed Passive Diffusion into Extracellular Space (reversible) | D-xylulose [extracellular] → D-xylulose [cytosol] | several | - | - | -
Assumed Passive Diffusion into Extracellular Space | D-gluconic acid [cytosol] → D-gluconic acid [extracellular] | several | - | - | -
Assumed Passive Diffusion into Extracellular Space (reversible) | D-gluconic acid [extracellular] → D-gluconic acid [cytosol] | several | - | - | -
Assumed Passive Diffusion into Extracellular Space | malonic-dialdehyde [cytosol] → malonic-dialdehyde [extracellular] | several | - | - | -
Assumed Passive Diffusion into Extracellular Space (reversible) | malonic-dialdehyde [extracellular] → malonic-dialdehyde [cytosol] | several | - | - | -
Assumed Passive Diffusion into Extracellular Space | Methanethiol [cytosol] → Methanethiol [extracellular] | several | - | - | -
Assumed Passive Diffusion into Extracellular Space (reversible) | Methanethiol [extracellular] → Methanethiol [cytosol] | several | - | - | -
Assumed Passive Diffusion into Extracellular Space | imidazole-4-acetate [extracellular] → imidazole-4-acetate [cytosol] | several | - | - | -
Assumed Passive Diffusion into Extracellular Space (reversible) | imidazole-4-acetate [cytosol] → imidazole-4-acetate [extracellular] | several | - | - | -
Assumed Passive Diffusion into Extracellular Space | selenomethionine [extracellular] → selenomethionine [cytosol] | several | - | - | -
Assumed Passive Diffusion into Extracellular Space (reversible) | selenomethionine [cytosol] → selenomethionine [extracellular] | several | - | - | -
Transport in via Sodium Symport into Extracellular Space (arm) | Na+ + selenomethionine → pmet_SELMETHte | extracellular | - | (CLTRN and SLC6A19) or (ACE2 and SLC6A19) or SLC38A1 or SLC38A2 or SLC22A5 or SLC6A14 | -
Transport in via Sodium Symport into Extracellular Space (No1) | pmet_SELMETHte [extracellular] + 4.0611e-08 prot_Q695T7 [extracellular] + 4.0611e-08 prot_Q9HBJ8 [extracellular] → Na+ [cytosol] + selenomethionine [cytosol] | several | - | CLTRN and SLC6A19 | -
Transport in via Sodium Symport into Extracellular Space (No2) | 4.0611e-08 prot_Q9BYF1 [extracellular] + pmet_SELMETHte [extracellular] + 4.0611e-08 prot_Q695T7 [extracellular] → Na+ [cytosol] + selenomethionine [cytosol] | several | - | ACE2 and SLC6A19 | -
Transport in via Sodium Symport into Extracellular Space (No3) | pmet_SELMETHte [extracellular] + 4.0611e-08 prot_Q9H2H9 [extracellular] → Na+ [cytosol] + selenomethionine [cytosol] | several | - | SLC38A1 | -
Transport in via Sodium Symport into Extracellular Space (No4) | pmet_SELMETHte [extracellular] + 4.0611e-08 prot_Q96QD8 [extracellular] → Na+ [cytosol] + selenomethionine [cytosol] | several | - | SLC38A2 | -
Transport in via Sodium Symport into Extracellular Space (No5) | pmet_SELMETHte [extracellular] + 4.0611e-08 prot_O76082 [extracellular] → Na+ [cytosol] + selenomethionine [cytosol] | several | - | SLC22A5 | -
Transport in via Sodium Symport into Extracellular Space (No6) | pmet_SELMETHte [extracellular] + 4.0611e-08 prot_Q9UN76 [extracellular] → Na+ [cytosol] + selenomethionine [cytosol] | several | - | SLC6A14 | -
Assumed Passive Diffusion into Extracellular Space | 2-arachidonoylglycerol [cytosol] → 2-arachidonoylglycerol [extracellular] | several | - | - | -
Assumed Passive Diffusion into Extracellular Space (reversible) | 2-arachidonoylglycerol [extracellular] → 2-arachidonoylglycerol [cytosol] | several | - | - | -
Transport to Extracellular Space | fructose-1,6-bisphosphate [cytosol] → fructose-1,6-bisphosphate [extracellular] | several | - | - | -
Transport to Extracellular Space (reversible) | fructose-1,6-bisphosphate [extracellular] → fructose-1,6-bisphosphate [cytosol] | several | - | - | -
Transport of Cocaine | cocaine [extracellular] → cocaine [cytosol] | several | - | - | -
Transport of Cocaine, Endoplasmic Reticulum | cocaine [cytosol] → cocaine [endoplasmic reticulum] | several | - | - | -
Transport of Cocaine, Endoplasmic Reticulum (reversible) | cocaine [endoplasmic reticulum] → cocaine [cytosol] | several | - | - | -
Transport of Cocaine (reversible) | cocaine [cytosol] → cocaine [extracellular] | several | - | - | -
Transport of 5-Amino-2-Oxopentanoic Acid, Extracellular | 5-amino-2-oxopentanoic acid [cytosol] → 5-amino-2-oxopentanoic acid [extracellular] | several | - | - | -
Transport of 5-Amino-2-Oxopentanoic Acid, Extracellular (reversible) | 5-amino-2-oxopentanoic acid [extracellular] → 5-amino-2-oxopentanoic acid [cytosol] | several | - | - | -
Transport of 5-Amino-2-Oxopentanoic Acid, Peroxisome (reversible) | 5-amino-2-oxopentanoic acid [cytosol] → 5-amino-2-oxopentanoic acid [peroxisome] | several | - | - | -
Transport of 5-Amino-2-Oxopentanoic Acid, Peroxisome | 5-amino-2-oxopentanoic acid [peroxisome] → 5-amino-2-oxopentanoic acid [cytosol] | several | - | - | -
Transport of Apo B, Extracellular | apoB100 [cytosol] → apoB100 [extracellular] | several | - | - | -
Transport of Apo B, Extracellular | apoB100 [extracellular] → apoB100 [cytosol] | several | - | - | -
Transport of Apo C1, Extracellular | apoC1 [cytosol] → apoC1 [extracellular] | several | - | - | -
Transport of Apo C1, Extracellular | apoC1 [extracellular] → apoC1 [cytosol] | several | - | - | -
Transport of Apo C2, Extracellular | apoC2 [cytosol] → apoC2 [extracellular] | several | - | - | -
Transport of Apo C2, Extracellular | apoC2 [extracellular] → apoC2 [cytosol] | several | - | - | -
Transport of Apo C3, Extracellular | apoC3 [cytosol] → apoC3 [extracellular] | several | - | - | -
Transport of Apo C3, Extracellular | apoC3 [extracellular] → apoC3 [cytosol] | several | - | - | -
Transport of Apo E, Extracellular | apoE [cytosol] → apoE [extracellular] | several | - | - | -
Transport of Apo E, Extracellular | apoE [extracellular] → apoE [cytosol] | several | - | - | -
Transport of 5-S-Cysteinyldopa | 5-S-cysteinyldopa [cytosol] → 5-S-cysteinyldopa [extracellular] | several | - | - | -
Transport of 5-S-Cysteinyldopa (reversible) | 5-S-cysteinyldopa [extracellular] → 5-S-cysteinyldopa [cytosol] | several | - | - | -
Transport of 5-S-Cysteinyldopamine | 5-S-Cysteinyldopamine [cytosol] → 5-S-Cysteinyldopamine [extracellular] | several | - | - | -
Transport of 5-S-Cysteinyldopamine (reversible) | 5-S-Cysteinyldopamine [extracellular] → 5-S-Cysteinyldopamine [cytosol] | several | - | - | -
Transport of 6, 7-Dihydroxy-1, 2, 3, 4-Tetrahydroisoquinoline | 6,7-dihydroxy-1,2,3,4-tetrahydroisoquinoline [cytosol] → 6,7-dihydroxy-1,2,3,4-tetrahydroisoquinoline [extracellular] | several | - | - | -
Transport of 6, 7-Dihydroxy-1, 2, 3, 4-Tetrahydroisoquinoline (reversible) | 6,7-dihydroxy-1,2,3,4-tetrahydroisoquinoline [extracellular] → 6,7-dihydroxy-1,2,3,4-tetrahydroisoquinoline [cytosol] | several | - | - | -
Transport of 6, 7-Dihydroxy-1, 2, 3, 4-Tetrahydroisoquinoline | 1,2-dehydrosalsolinol [cytosol] → 1,2-dehydrosalsolinol [extracellular] | several | - | - | -
Transport of 6, 7-Dihydroxy-1, 2, 3, 4-Tetrahydroisoquinoline (reversible) | 1,2-dehydrosalsolinol [extracellular] → 1,2-dehydrosalsolinol [cytosol] | several | - | - | -
Transport of 3, 4-Dihydroxyphenylethanol via Passive Diffusion | 3,4-Dihydroxyphenylethanol [extracellular] → 3,4-Dihydroxyphenylethanol [cytosol] | several | - | - | -
Transport of 3, 4-Dihydroxyphenylethanol via Passive Diffusion (reversible) | 3,4-Dihydroxyphenylethanol [cytosol] → 3,4-Dihydroxyphenylethanol [extracellular] | several | - | - | -
Ceramide Transport Protei | ceramide pool [cytosol] → ceramide pool [nucleus] | several | - | - | -
Ceramide Transport Protei (reversible) | ceramide pool [nucleus] → ceramide pool [cytosol] | several | - | - | -
(arm) | ceramide pool → pmet_HMR_0730 | cytosol | - | VAPA or CERT1 or VAPB or CSNK1G2 or PPM1L or PRKD1 | -
(No1) | pmet_HMR_0730 [cytosol] + 1.634e-06 prot_Q9P0L0 [extracellular] → ceramide pool [endoplasmic reticulum] | several | - | VAPA | -
(reversible) (arm) | ceramide pool → pmet_HMR_0730_REV | endoplasmic reticulum | - | VAPA or CERT1 or VAPB or CSNK1G2 or PPM1L or PRKD1 | -
(reversible) (No1) | 1.634e-06 prot_Q9P0L0 [extracellular] + pmet_HMR_0730_REV [endoplasmic reticulum] → ceramide pool [cytosol] | several | - | VAPA | -
(reversible) (No2) | 1.634e-06 prot_Q9Y5P4 [extracellular] + pmet_HMR_0730_REV [endoplasmic reticulum] → ceramide pool [cytosol] | several | - | CERT1 | -
(reversible) (No3) | 1.634e-06 prot_O95292 [extracellular] + pmet_HMR_0730_REV [endoplasmic reticulum] → ceramide pool [cytosol] | several | - | VAPB | -
(reversible) (No4) | 0.0003268 prot_P78368 [extracellular] + pmet_HMR_0730_REV [endoplasmic reticulum] → ceramide pool [cytosol] | several | - | CSNK1G2 | -
(reversible) (No5) | 1.634e-06 prot_Q5SGD2 [extracellular] + pmet_HMR_0730_REV [endoplasmic reticulum] → ceramide pool [cytosol] | several | - | PPM1L | -
(reversible) (No6) | 2.8058e-05 prot_Q15139 [extracellular] + pmet_HMR_0730_REV [endoplasmic reticulum] → ceramide pool [cytosol] | several | - | PRKD1 | -
(No2) | 1.634e-06 prot_Q9Y5P4 [extracellular] + pmet_HMR_0730 [cytosol] → ceramide pool [endoplasmic reticulum] | several | - | CERT1 | -
(No3) | pmet_HMR_0730 [cytosol] + 1.634e-06 prot_O95292 [extracellular] → ceramide pool [endoplasmic reticulum] | several | - | VAPB | -
(No4) | 0.0003268 prot_P78368 [extracellular] + pmet_HMR_0730 [cytosol] → ceramide pool [endoplasmic reticulum] | several | - | CSNK1G2 | -
(No5) | pmet_HMR_0730 [cytosol] + 1.634e-06 prot_Q5SGD2 [extracellular] → ceramide pool [endoplasmic reticulum] | several | - | PPM1L | -
(No6) | 2.8058e-05 prot_Q15139 [extracellular] + pmet_HMR_0730 [cytosol] → ceramide pool [endoplasmic reticulum] | several | - | PRKD1 | -
Transport of Gd1B | GD1b [cytosol] → GD1b [lysosome] | several | - | - | -
Transport of Gd1B  (reversible) | GD1b [lysosome] → GD1b [cytosol] | several | - | - | -
Glucuronidated bile acid excretion (CA-24G) | ATP [cytosol] + H2O [cytosol] + Cholic acid-24glucuronide, CA-24G [cytosol] → ADP [cytosol] + H+ [cytosol] + Pi [cytosol] + Cholic acid-24glucuronide, CA-24G [extracellular] | several | - | ABCC2 or ABCC3 or ABCG2 | -
Glucuronidated Compound Transport (CA-24G) | Cholic acid-24glucuronide, CA-24G [cytosol] → Cholic acid-24glucuronide, CA-24G [endoplasmic reticulum] | several | - | - | -
Glucuronidated Compound Transport (CA-24G) (reversible) | Cholic acid-24glucuronide, CA-24G [endoplasmic reticulum] → Cholic acid-24glucuronide, CA-24G [cytosol] | several | - | - | -
Glucuronidated bile acid excretion (CDCA-24G) | ATP [cytosol] + H2O [cytosol] + Chenodeoxycholic acid-24glucuronide, CDCA-24G [cytosol] → ADP [cytosol] + H+ [cytosol] + Pi [cytosol] + Chenodeoxycholic acid-24glucuronide, CDCA-24G [extracellular] | several | - | ABCC2 or ABCB11 or ABCC3 or ABCG2 or ENSG00000276582 | -
Glucuronidated Compound Transport (CDCA-24G) | Chenodeoxycholic acid-24glucuronide, CDCA-24G [cytosol] → Chenodeoxycholic acid-24glucuronide, CDCA-24G [endoplasmic reticulum] | several | - | - | -
Glucuronidated Compound Transport (CDCA-24G) (reversible) | Chenodeoxycholic acid-24glucuronide, CDCA-24G [endoplasmic reticulum] → Chenodeoxycholic acid-24glucuronide, CDCA-24G [cytosol] | several | - | - | -
Glucuronidated bile acid excretion (CDCA-3G) | ATP [cytosol] + H2O [cytosol] + Chenodeoxycholic acid-3glucuronide, CDCA-3G [cytosol] → ADP [cytosol] + H+ [cytosol] + Pi [cytosol] + Chenodeoxycholic acid-3glucuronide, CDCA-3G [extracellular] | several | - | ABCC2 or ABCB11 or ABCC3 or ABCG2 or ENSG00000276582 | -
Glucuronidated Compound Transport (CDCA-3G) | Chenodeoxycholic acid-3glucuronide, CDCA-3G [cytosol] → Chenodeoxycholic acid-3glucuronide, CDCA-3G [endoplasmic reticulum] | several | - | - | -
Glucuronidated Compound Transport (CDCA-3G) (reversible) | Chenodeoxycholic acid-3glucuronide, CDCA-3G [endoplasmic reticulum] → Chenodeoxycholic acid-3glucuronide, CDCA-3G [cytosol] | several | - | - | -
Glucuronidated bile acid excretion (DCA-24g) | ATP [cytosol] + H2O [cytosol] + Deoxycholic acid-24glucuronide, CDA-24G [cytosol] → ADP [cytosol] + H+ [cytosol] + Pi [cytosol] + Deoxycholic acid-24glucuronide, CDA-24G [extracellular] | several | - | ABCC2 or ABCB11 or ABCC3 or ABCG2 or ENSG00000276582 | -
Glucuronidated Compound Transport (DCA-24g) | Deoxycholic acid-24glucuronide, CDA-24G [cytosol] → Deoxycholic acid-24glucuronide, CDA-24G [endoplasmic reticulum] | several | - | - | -
Glucuronidated Compound Transport (DCA-24g) (reversible) | Deoxycholic acid-24glucuronide, CDA-24G [endoplasmic reticulum] → Deoxycholic acid-24glucuronide, CDA-24G [cytosol] | several | - | - | -
Glucuronidated bile acid excretion (DCA-3G) | ATP [cytosol] + H2O [cytosol] + Deoxycholic acid-3glucuronide, CDA-3G [cytosol] → ADP [cytosol] + H+ [cytosol] + Pi [cytosol] + Deoxycholic acid-3glucuronide, CDA-3G [extracellular] | several | - | ABCC2 or ABCB11 or ABCC3 or ABCG2 or ENSG00000276582 | -
Glucuronidated Compound Transport (DCA-3G) | Deoxycholic acid-3glucuronide, CDA-3G [cytosol] → Deoxycholic acid-3glucuronide, CDA-3G [endoplasmic reticulum] | several | - | - | -
Glucuronidated Compound Transport (DCA-3G) (reversible) | Deoxycholic acid-3glucuronide, CDA-3G [endoplasmic reticulum] → Deoxycholic acid-3glucuronide, CDA-3G [cytosol] | several | - | - | -
Glucuronidated bile acid excretion (HCA-24G) | ATP [cytosol] + H2O [cytosol] + Hyocholic acid-24glucuronide, HCA-24G [cytosol] → ADP [cytosol] + H+ [cytosol] + Pi [cytosol] + Hyocholic acid-24glucuronide, HCA-24G [extracellular] | several | - | ABCC2 or ABCB11 or ABCC3 or ABCG2 or ENSG00000276582 | -
Glucuronidated Compound Transport (HCA-24G) | Hyocholic acid-24glucuronide, HCA-24G [cytosol] → Hyocholic acid-24glucuronide, HCA-24G [endoplasmic reticulum] | several | - | - | -
Glucuronidated Compound Transport (HCA-24G) (reversible) | Hyocholic acid-24glucuronide, HCA-24G [endoplasmic reticulum] → Hyocholic acid-24glucuronide, HCA-24G [cytosol] | several | - | - | -
Glucuronidated bile acid excretion (HCA-6G) | ATP [cytosol] + H2O [cytosol] + Hyocholic acid-6glucuronide, HCA-6G [cytosol] → ADP [cytosol] + H+ [cytosol] + Pi [cytosol] + Hyocholic acid-6glucuronide, HCA-6G [extracellular] | several | - | ABCC2 or ABCB11 or ABCC3 or ABCG2 or ENSG00000276582 | -
Glucuronidated Compound Transport (HCA-6G) | Hyocholic acid-6glucuronide, HCA-6G [cytosol] → Hyocholic acid-6glucuronide, HCA-6G [endoplasmic reticulum] | several | - | - | -
Glucuronidated Compound Transport (HCA-6G) (reversible) | Hyocholic acid-6glucuronide, HCA-6G [endoplasmic reticulum] → Hyocholic acid-6glucuronide, HCA-6G [cytosol] | several | - | - | -
Glucuronidated bile acid excretion (HDCA-24G) | ATP [cytosol] + H2O [cytosol] + Hyodeoxycholic acid-24glucuronide, HDCA-24G [cytosol] → ADP [cytosol] + H+ [cytosol] + Pi [cytosol] + Hyodeoxycholic acid-24glucuronide, HDCA-24G [extracellular] | several | - | ABCC2 or ABCB11 or ABCC3 or ABCG2 or ENSG00000276582 | -
Glucuronidated Compound Transport (HDCA-24G) | Hyodeoxycholic acid-24glucuronide, HDCA-24G [cytosol] → Hyodeoxycholic acid-24glucuronide, HDCA-24G [endoplasmic reticulum] | several | - | - | -
Glucuronidated Compound Transport (HDCA-24G) (reversible) | Hyodeoxycholic acid-24glucuronide, HDCA-24G [endoplasmic reticulum] → Hyodeoxycholic acid-24glucuronide, HDCA-24G [cytosol] | several | - | - | -
Glucuronidated bile acid excretion (HDCA-6G) | ATP [cytosol] + H2O [cytosol] + Hyodeoxycholic acid-6glucuronide, HDCA-6G [cytosol] → ADP [cytosol] + H+ [cytosol] + Pi [cytosol] + Hyodeoxycholic acid-6glucuronide, HDCA-6G [extracellular] | several | - | ABCC2 or ABCB11 or ABCC3 or ABCG2 or ENSG00000276582 | -
Glucuronidated Compound Transport (HDCA-6G) | Hyodeoxycholic acid-6glucuronide, HDCA-6G [cytosol] → Hyodeoxycholic acid-6glucuronide, HDCA-6G [endoplasmic reticulum] | several | - | - | -
Glucuronidated Compound Transport (HDCA-6G) (reversible) | Hyodeoxycholic acid-6glucuronide, HDCA-6G [endoplasmic reticulum] → Hyodeoxycholic acid-6glucuronide, HDCA-6G [cytosol] | several | - | - | -
Glucuronidated bile acid excretion (LCA-24G) | ATP [cytosol] + H2O [cytosol] + Lithocholic acid-24glucuronide, CDCA-24G [cytosol] → ADP [cytosol] + H+ [cytosol] + Pi [cytosol] + Lithocholic acid-24glucuronide, CDCA-24G [extracellular] | several | - | ABCC2 or ABCB11 or ABCC3 or ABCG2 or ENSG00000276582 | -
Glucuronidated Compound Transport (LCA-24G) | Lithocholic acid-24glucuronide, CDCA-24G [cytosol] → Lithocholic acid-24glucuronide, CDCA-24G [endoplasmic reticulum] | several | - | - | -
Glucuronidated Compound Transport (LCA-24G) (reversible) | Lithocholic acid-24glucuronide, CDCA-24G [endoplasmic reticulum] → Lithocholic acid-24glucuronide, CDCA-24G [cytosol] | several | - | - | -
Glucuronidated bile acid excretion (LCA-3G) | ATP [cytosol] + H2O [cytosol] + Lithocholic acid-3glucuronide, CDCA-3G [cytosol] → ADP [cytosol] + H+ [cytosol] + Pi [cytosol] + Lithocholic acid-3glucuronide, CDCA-3G [extracellular] | several | - | ABCC2 or ABCB11 or ABCC3 or ABCG2 or ENSG00000276582 | -
Glucuronidated Compound Transport (LCA-3G) | Lithocholic acid-3glucuronide, CDCA-3G [cytosol] → Lithocholic acid-3glucuronide, CDCA-3G [endoplasmic reticulum] | several | - | - | -
Glucuronidated Compound Transport (LCA-3G) (reversible) | Lithocholic acid-3glucuronide, CDCA-3G [endoplasmic reticulum] → Lithocholic acid-3glucuronide, CDCA-3G [cytosol] | several | - | - | -
1A25HVITD2t | 1-alpha,25-dihydroxyvitamin D2 [cytosol] → 1-alpha,25-dihydroxyvitamin D2 [extracellular] | several | - | - | -
1A25HVITD2t (reversible) | 1-alpha,25-dihydroxyvitamin D2 [extracellular] → 1-alpha,25-dihydroxyvitamin D2 [cytosol] | several | - | - | -
1A25HVITD2tm (reversible) | 1-alpha,25-dihydroxyvitamin D2 [cytosol] → 1-alpha,25-dihydroxyvitamin D2 [mitochondria] | several | - | - | -
1A25HVITD2tm | 1-alpha,25-dihydroxyvitamin D2 [mitochondria] → 1-alpha,25-dihydroxyvitamin D2 [cytosol] | several | - | - | -
Isovalerylglycine Transport, Extracellular (reversible) | chloride [extracellular] + 3 Na+ [extracellular] + isovalerylglycine [extracellular] → chloride [cytosol] + 3 Na+ [cytosol] + isovalerylglycine [cytosol] | several | - | SLC6A5 | -
(arm) | activation-ppara → pmet_HMR_0025 | nucleus | - | ME1 or TRIB3 or SULT2A1 or HMGCS1 or G0S2 or SLC27A1 or GLIPR1 or RGL1 or TNFRSF21 or TIAM2 or PLIN2 or NPAS2 or TXNRD1 | -
(No1) | 2.0455e-06 prot_P48163 [extracellular] + pmet_HMR_0025 [nucleus] → activation-ppara [cytosol] | several | - | ME1 | -
(arm) | activation-ppara → pmet_HMR_0026 | cytosol | - | FDFT1 or HMGCR or CYP1A1 or FADS1 or CYP7A1 or CYP4A11 or UGT1A9 or ENSG00000284967 | -
(No1) | 8.4175e-05 prot_P37268 [extracellular] + pmet_HMR_0026 [cytosol] → activation-ppara [endoplasmic reticulum] | several | - | FDFT1 | -
(No2) | 0.012077 prot_P04035 [extracellular] + pmet_HMR_0026 [cytosol] → activation-ppara [endoplasmic reticulum] | several | - | HMGCR | -
(No3) | 2.2694e-06 prot_P04798 [extracellular] + pmet_HMR_0026 [cytosol] → activation-ppara [endoplasmic reticulum] | several | - | CYP1A1 | -
(No4) | 0.00079365 prot_O60427 [extracellular] + pmet_HMR_0026 [cytosol] → activation-ppara [endoplasmic reticulum] | several | - | FADS1 | -
(No5) | pmet_HMR_0026 [cytosol] + 0.0023148 prot_P22680 [extracellular] → activation-ppara [endoplasmic reticulum] | several | - | CYP7A1 | -
(No6) | 0.00033467 prot_Q02928 [extracellular] + pmet_HMR_0026 [cytosol] → activation-ppara [endoplasmic reticulum] | several | - | CYP4A11 | -
(No7) | 1.9399e-07 prot_O60656 [extracellular] + pmet_HMR_0026 [cytosol] → activation-ppara [endoplasmic reticulum] | several | - | UGT1A9 | -
(arm) | activation-ppara → pmet_HMR_0027 | cytosol | - | ALAS1 or CPT1A or ACADM or HMGCS2 or ACSL1 or CPT2 | -
(No1) | 0.00030193 prot_P13196 [extracellular] + pmet_HMR_0027 [cytosol] → activation-ppara [mitochondria] | several | - | ALAS1 | -
(No2) | 0.0057438 prot_P50416 [extracellular] + pmet_HMR_0027 [cytosol] → activation-ppara [mitochondria] | several | - | CPT1A | -
(No3) | 1.4468e-05 prot_P11310 [extracellular] + pmet_HMR_0027 [cytosol] → activation-ppara [mitochondria] | several | - | ACADM | -
(No4) | 0.00018275 prot_P54868 [extracellular] + pmet_HMR_0027 [cytosol] → activation-ppara [mitochondria] | several | - | HMGCS2 | -
(No5) | 0.00023148 prot_P33121 [extracellular] + pmet_HMR_0027 [cytosol] → activation-ppara [mitochondria] | several | - | ACSL1 | -
(No6) | 0.0057438 prot_P23786 [extracellular] + pmet_HMR_0027 [cytosol] → activation-ppara [mitochondria] | several | - | CPT2 | -
(arm) | activation-ppara → pmet_HMR_0028 | cytosol | - | ACOX1 or PEX11A | -
(No1) | 12.8601 prot_Q15067 [extracellular] + pmet_HMR_0028 [cytosol] → activation-ppara [peroxisome] | several | - | ACOX1 | -
(No2) | pmet_HMR_0028 [cytosol] + 12.8601 prot_O75192 [extracellular] → activation-ppara [peroxisome] | several | - | PEX11A | -
(arm) | activation-ppara → pmet_HMR_0029 | cytosol | - | ABCB4 or APOA5 or APOA1 or CCN2 or CD36 or AGT or APOA2 or ABCA1 or ANGPTL4 | -
(No1) | pmet_HMR_0029 [cytosol] + 3.2451e-05 prot_P21439 [extracellular] → activation-ppara [extracellular] | several | - | ABCB4 | -
(No2) | pmet_HMR_0029 [cytosol] + 3.2451e-05 prot_Q6Q788 [extracellular] → activation-ppara [extracellular] | several | - | APOA5 | -
(No3) | pmet_HMR_0029 [cytosol] + 3.2451e-05 prot_P02647 [extracellular] → activation-ppara [extracellular] | several | - | APOA1 | -
(No4) | pmet_HMR_0029 [cytosol] + 3.2451e-05 prot_P29279 [extracellular] → activation-ppara [extracellular] | several | - | CCN2 | -
(No5) | pmet_HMR_0029 [cytosol] + 3.2451e-05 prot_P16671 [extracellular] → activation-ppara [extracellular] | several | - | CD36 | -
(No6) | pmet_HMR_0029 [cytosol] + 3.2451e-05 prot_P01019 [extracellular] → activation-ppara [extracellular] | several | - | AGT | -
(No7) | pmet_HMR_0029 [cytosol] + 3.2451e-05 prot_P02652 [extracellular] → activation-ppara [extracellular] | several | - | APOA2 | -
(No8) | pmet_HMR_0029 [cytosol] + 3.2451e-05 prot_O95477 [extracellular] → activation-ppara [extracellular] | several | - | ABCA1 | -
(No9) | pmet_HMR_0029 [cytosol] + 3.2451e-05 prot_Q9BY76 [extracellular] → activation-ppara [extracellular] | several | - | ANGPTL4 | -
(arm) | activation-ppara → pmet_HMR_0030 | cytosol | - | PDK4 or ABCB4 or FAS or SREBF1 or SCD or PLTP or SULT2A1 or CBX1 or CPT1A or APOA5 or EHHADH or ACADM or APOA1 or SLC27A1 or HMGCS2 or FADS2 or CD36 or MTTP or PLIN2 or FADS1 or ACSL1 or UGT2B4 or CPT2 or APOA2 or ACOX1 or FABP1 or ABCA1 or PLIN1 or PEX11A or SLC27A4 or GPD1 or ANGPTL4 or FASN or LPL or CIDEA or PNPLA2 or DGAT1 or PDIA2 or CYP4A11 or ENSG00000275176 or ACACA or ENSG00000285482 | -
(No1) | pmet_HMR_0030 [cytosol] + 8.8183e-05 prot_Q16654 [extracellular] → activation-ppara [nucleus] | several | - | PDK4 | -
(No2) | 3.2451e-05 prot_P21439 [extracellular] + pmet_HMR_0030 [cytosol] → activation-ppara [nucleus] | several | - | ABCB4 | -
(No3) | pmet_HMR_0030 [cytosol] + 6.6138e-11 prot_P25445 [extracellular] → activation-ppara [nucleus] | several | - | FAS | -
(No4) | pmet_HMR_0030 [cytosol] + 6.6138e-11 prot_P36956 [extracellular] → activation-ppara [nucleus] | several | - | SREBF1 | -
(No5) | 0.00079365 prot_O00767 [extracellular] + pmet_HMR_0030 [cytosol] → activation-ppara [nucleus] | several | - | SCD | -
(No6) | pmet_HMR_0030 [cytosol] + 6.6138e-11 prot_P55058 [extracellular] → activation-ppara [nucleus] | several | - | PLTP | -
(No7) | 0.010381 prot_Q06520 [extracellular] + pmet_HMR_0030 [cytosol] → activation-ppara [nucleus] | several | - | SULT2A1 | -
(No8) | pmet_HMR_0030 [cytosol] + 6.6138e-11 prot_P83916 [extracellular] → activation-ppara [nucleus] | several | - | CBX1 | -
(No9) | 0.0057438 prot_P50416 [extracellular] + pmet_HMR_0030 [cytosol] → activation-ppara [nucleus] | several | - | CPT1A | -
(No10) | 6.6138e-11 prot_Q6Q788 [extracellular] + pmet_HMR_0030 [cytosol] → activation-ppara [nucleus] | several | - | APOA5 | -
(No11) | 1.5288e-07 prot_Q08426 [extracellular] + pmet_HMR_0030 [cytosol] → activation-ppara [nucleus] | several | - | EHHADH | -
(No12) | 1.4468e-05 prot_P11310 [extracellular] + pmet_HMR_0030 [cytosol] → activation-ppara [nucleus] | several | - | ACADM | -
(No13) | 6.6138e-11 prot_P02647 [extracellular] + pmet_HMR_0030 [cytosol] → activation-ppara [nucleus] | several | - | APOA1 | -
(No14) | 4.6296e-05 prot_Q6PCB7 [extracellular] + pmet_HMR_0030 [cytosol] → activation-ppara [nucleus] | several | - | SLC27A1 | -
(No15) | 0.00018275 prot_P54868 [extracellular] + pmet_HMR_0030 [cytosol] → activation-ppara [nucleus] | several | - | HMGCS2 | -
(No16) | 0.0073409 prot_O95864 [extracellular] + pmet_HMR_0030 [cytosol] → activation-ppara [nucleus] | several | - | FADS2 | -
(No17) | 6.6138e-11 prot_P16671 [extracellular] + pmet_HMR_0030 [cytosol] → activation-ppara [nucleus] | several | - | CD36 | -
(No18) | pmet_HMR_0030 [cytosol] + 6.6138e-11 prot_P55157 [extracellular] → activation-ppara [nucleus] | several | - | MTTP | -
(No19) | 6.6138e-11 prot_Q99541 [extracellular] + pmet_HMR_0030 [cytosol] → activation-ppara [nucleus] | several | - | PLIN2 | -
(No20) | 0.00079365 prot_O60427 [extracellular] + pmet_HMR_0030 [cytosol] → activation-ppara [nucleus] | several | - | FADS1 | -
(No21) | 0.00023148 prot_P33121 [extracellular] + pmet_HMR_0030 [cytosol] → activation-ppara [nucleus] | several | - | ACSL1 | -
(No22) | 1.9399e-07 prot_P06133 [extracellular] + pmet_HMR_0030 [cytosol] → activation-ppara [nucleus] | several | - | UGT2B4 | -
(No23) | 0.0057438 prot_P23786 [extracellular] + pmet_HMR_0030 [cytosol] → activation-ppara [nucleus] | several | - | CPT2 | -
(No24) | 6.6138e-11 prot_P02652 [extracellular] + pmet_HMR_0030 [cytosol] → activation-ppara [nucleus] | several | - | APOA2 | -
(No25) | 12.8601 prot_Q15067 [extracellular] + pmet_HMR_0030 [cytosol] → activation-ppara [nucleus] | several | - | ACOX1 | -
(No26) | 6.6138e-11 prot_P07148 [extracellular] + pmet_HMR_0030 [cytosol] → activation-ppara [nucleus] | several | - | FABP1 | -
(No27) | 6.6138e-11 prot_O95477 [extracellular] + pmet_HMR_0030 [cytosol] → activation-ppara [nucleus] | several | - | ABCA1 | -
(No28) | pmet_HMR_0030 [cytosol] + 6.6138e-11 prot_O60240 [extracellular] → activation-ppara [nucleus] | several | - | PLIN1 | -
(No29) | 6.6138e-11 prot_O75192 [extracellular] + pmet_HMR_0030 [cytosol] → activation-ppara [nucleus] | several | - | PEX11A | -
(No30) | 4.6296e-05 prot_Q6P1M0 [extracellular] + pmet_HMR_0030 [cytosol] → activation-ppara [nucleus] | several | - | SLC27A4 | -
(No31) | 1.1574e-06 prot_P21695 [extracellular] + pmet_HMR_0030 [cytosol] → activation-ppara [nucleus] | several | - | GPD1 | -
(No32) | 6.6138e-11 prot_Q9BY76 [extracellular] + pmet_HMR_0030 [cytosol] → activation-ppara [nucleus] | several | - | ANGPTL4 | -
(No33) | 6.6138e-11 prot_P49327 [extracellular] + pmet_HMR_0030 [cytosol] → activation-ppara [nucleus] | several | - | FASN | -
(No34) | 5.7636e-07 prot_P06858 [extracellular] + pmet_HMR_0030 [cytosol] → activation-ppara [nucleus] | several | - | LPL | -
(No35) | pmet_HMR_0030 [cytosol] + 6.6138e-11 prot_O60543 [extracellular] → activation-ppara [nucleus] | several | - | CIDEA | -
(No36) | 3.1095e-08 prot_Q96AD5 [extracellular] + pmet_HMR_0030 [cytosol] → activation-ppara [nucleus] | several | - | PNPLA2 | -
(No37) | 0.031746 prot_O75907 [extracellular] + pmet_HMR_0030 [cytosol] → activation-ppara [nucleus] | several | - | DGAT1 | -
(No38) | pmet_HMR_0030 [cytosol] + 0.01634 prot_Q13087 [extracellular] → activation-ppara [nucleus] | several | - | PDIA2 | -
(No39) | 0.00033467 prot_Q02928 [extracellular] + pmet_HMR_0030 [cytosol] → activation-ppara [nucleus] | several | - | CYP4A11 | -
(No2) | pmet_HMR_0025 [nucleus] + 2.0455e-06 prot_Q96RU7 [extracellular] → activation-ppara [cytosol] | several | - | TRIB3 | -
(No3) | 0.010381 prot_Q06520 [extracellular] + pmet_HMR_0025 [nucleus] → activation-ppara [cytosol] | several | - | SULT2A1 | -
(No4) | 0.00018275 prot_Q01581 [extracellular] + pmet_HMR_0025 [nucleus] → activation-ppara [cytosol] | several | - | HMGCS1 | -
(No5) | pmet_HMR_0025 [nucleus] + 2.0455e-06 prot_P27469 [extracellular] → activation-ppara [cytosol] | several | - | G0S2 | -
(No6) | 4.6296e-05 prot_Q6PCB7 [extracellular] + pmet_HMR_0025 [nucleus] → activation-ppara [cytosol] | several | - | SLC27A1 | -
(No7) | pmet_HMR_0025 [nucleus] + 2.0455e-06 prot_P48060 [extracellular] → activation-ppara [cytosol] | several | - | GLIPR1 | -
(No8) | pmet_HMR_0025 [nucleus] + 2.0455e-06 prot_Q9NZL6 [extracellular] → activation-ppara [cytosol] | several | - | RGL1 | -
(No9) | pmet_HMR_0025 [nucleus] + 2.0455e-06 prot_O75509 [extracellular] → activation-ppara [cytosol] | several | - | TNFRSF21 | -
(No10) | pmet_HMR_0025 [nucleus] + 2.0455e-06 prot_Q8IVF5 [extracellular] → activation-ppara [cytosol] | several | - | TIAM2 | -
(No11) | pmet_HMR_0025 [nucleus] + 2.0455e-06 prot_Q99541 [extracellular] → activation-ppara [cytosol] | several | - | PLIN2 | -
(No12) | pmet_HMR_0025 [nucleus] + 2.0455e-06 prot_Q99743 [extracellular] → activation-ppara [cytosol] | several | - | NPAS2 | -
(No13) | 5.9647e-06 prot_Q16881 [extracellular] + pmet_HMR_0025 [nucleus] → activation-ppara [cytosol] | several | - | TXNRD1 | -
(No1) | ADP-ribose [cytosol] + 0.00016797 prot_P28907 [extracellular] → ADP-ribose [extracellular] | several | - | CD38 | -
(reversible) (No1) | ADP-ribose [extracellular] + 0.00016797 prot_P28907 [extracellular] → ADP-ribose [cytosol] | several | - | CD38 | -
(arm) | 2 H+ + prostaglandin G1 → pmet_HMR_1392 | cytosol | - | PTGS2 or PTGS1 | -
(No1) | 5.2659e-08 prot_P35354 [extracellular] + pmet_HMR_1392 [cytosol] → H2O [endoplasmic reticulum] + prostaglandin H1 [cytosol] | several | - | PTGS2 | -
(reversible) (arm) | H2O [endoplasmic reticulum] + prostaglandin H1 [cytosol] → pmet_HMR_1392_REV [endoplasmic reticulum] | several | - | PTGS2 or PTGS1 | -
(reversible) (No1) | 5.2659e-08 prot_P35354 [extracellular] + pmet_HMR_1392_REV [endoplasmic reticulum] → 2 H+ [cytosol] + prostaglandin G1 [cytosol] | several | - | PTGS2 | -
(reversible) (No2) | 5.2659e-08 prot_P23219 [extracellular] + pmet_HMR_1392_REV [endoplasmic reticulum] → 2 H+ [cytosol] + prostaglandin G1 [cytosol] | several | - | PTGS1 | -
(No2) | 5.2659e-08 prot_P23219 [extracellular] + pmet_HMR_1392 [cytosol] → H2O [endoplasmic reticulum] + prostaglandin H1 [cytosol] | several | - | PTGS1 | -
Sterol Carrier Protein 2 (No1) | 4,8 Dimethylnonanoyl Coenzyme A [cytosol] + 1.4172e-07 prot_P22307 [extracellular] → 4,8 Dimethylnonanoyl Coenzyme A [peroxisome] | several | - | SCP2 | -
Sterol Carrier Protein 2 (reversible) (No1) | 4,8 Dimethylnonanoyl Coenzyme A [peroxisome] + 1.4172e-07 prot_P22307 [extracellular] → 4,8 Dimethylnonanoyl Coenzyme A [cytosol] | several | - | SCP2 | -
Boundary reactions, extracellular, leaves the system: lathosterol.
Boundary reactions, extracellular, enters the system: lathosterol.